Cardiolipin Biosynthesis CL(10:0/12:0/14:1(9Z)/24:1(11Z)) (SMP0002973, PW003771)

Organism: Saccharomyces cerevisiae
Category: Metabolite Pathway / Metabolic

Summary:
The biosynthesis of cardiolipin (CL) begins in the endoplasmic reticulum. Glycerone phosphate interacts with an NADPH resulting in the release of NADP and glycerol 3-phosphate. Glycerol 3-phosphate reacts with glycerol-3-phosphate O-acyltransferase resulting in the release of 1-acyl-sn-glycerol 3-phosphate (lysophosphatidic acid or LysoPA). The resulting compound reacts with an acyl-CoA via lysophosphatidate acyltransferase, resulting in the release of a phosphatidic acid (PA or 1,2-diacyl-sn-glycerol 3-phosphate). Phosphatidic acid is transported to the mitochondrial outer membrane. Once in, it gets transported into the mitochondrial inner membrane. The phosphatidic acid reacts with cytidine triphosphate through a phosphatidate cytidyltransferase resulting in the release of a CDP-diacylglycerol (CDP-DG). The resulting compound reacts with a glycerol 3-phosphate through a CDP-diacylglycerol-glycerol-3-phosphate 3-phosphatidyltransferase resulting in the release of cytidine monophosphate and phosphatidylglycerophosphate (PGP). PGP reacts with phosphatidylglycerophosphatase GEP4 resulting in the release of phosphatidylglycerol (PG). PG reacts with a CDP-DG through a cardiolipin synthase resulting in the release of CL and cytidine monophosphate. Cardiolipin remodelling begins with the removal of an acyl chain to form 1-monolysocardiolipin (1-MLCL) via the lipase Cld1p. This is followed by the enzyme Taz1p transferring an acyl chain from a phospholipid (e.g. phosphatidylcholine) to reform cardiolipin.

Reactions:
1. Hydrogen Ion + Glycerone phosphate + NADPH => NADP + Glycerol 3-phosphate
2. (2E)-Hexadecenoyl-CoA + Glycerol 3-phosphate => Coenzyme A + 1-palmitoylglycerol 3-phosphate; catalysed by Glycerol-3-phosphate O-acyltransferase (GPT2, SCT1)
3. Palmityl-CoA + 1-palmitoylglycerol 3-phosphate => Coenzyme A + PA(10:0/12:0); catalysed by oleoyl-CoA: lysophosphatidate acyltransferase (LOA1, ALE1, TGL4, SLC1, TGL5)
4. Transport: PA(10:0/12:0) [Endoplasmic Reticulum] => PA(10:0/12:0) [Mitochondrial Outer Membrane]; transporter: ERMES COMPLEX (MMM1, MDM12, MDM10, MDM34)
5. Transport: PA(10:0/12:0) [Mitochondrial Outer Membrane] => PA(10:0/12:0) [Inner Membrane]; transporter: Ups1/Mdm35p heterodimer (UPS1, MDM35)
6. PA(10:0/12:0) + Cytidine triphosphate + Hydrogen Ion => CDP-DG(10:0/12:0) + Pyrophosphate; catalysed by Phosphatidate cytidylyltransferase (CDS1, TAM41); EC 2.7.7.41
7. CDP-DG(10:0/12:0) + Glycerol 3-phosphate => Cytidine monophosphate + PGP(16:0/16:0) + Hydrogen Ion; catalysed by CDP-diacylglycerol--glycerol-3-phosphate 3-phosphatidyltransferase (PGS1); EC 2.7.8.5
8. Water + PGP(16:0/16:0) => PG(16:0/16:0) + Phosphate; catalysed by Phosphatidylglycerophosphatase GEP4, mitochondrial (GEP4); EC 3.1.3.27
9. PG(16:0/16:0) + CDP-DG(14:1(9Z)/24:1(11Z)) => Cytidine monophosphate + CL(10:0/12:0/14:1(9Z)/24:1(11Z)) + Hydrogen Ion; catalysed by Cardiolipin synthase (CMP-forming) (CRD1); EC 2.7.8.41
10. CL(10:0/12:0/14:1(9Z)/24:1(11Z)) => CL(10:0/12:0/14:1(9Z)/24:1(11Z)) (the change is not specified)
11. CL(10:0/12:0/14:1(9Z)/24:1(11Z)) => 1-MLCL(0:0/10:0/12:0/14:1(9Z)); catalysed by lipase Cldp1 (CENPK1137D_3078)
12. 1-MLCL(0:0/10:0/12:0/14:1(9Z)) => 2-MLCL(10:0/12:0/14:1(9Z)/0:0)
13. 2-MLCL(10:0/12:0/14:1(9Z)/0:0) => 2-MLCL(10:0/12:0/14:1(9Z)/0:0) (the change is not specified)
14. 2-MLCL(10:0/12:0/14:1(9Z)/0:0) => CL(10:0/12:0/14:1(9Z)/24:1(11Z)); catalysed by transacylase Taz1p (CENPK1137D_1833)

Proteins:
Glycerol-3-phosphate O-acyltransferase 2 (GPT2, P36148); Glycerol-3-phosphate O-acyltransferase 1 (SCT1, P32784); acyl-CoA:lyso-phospholipid acyltransferase (ALE1, Q08548); Probable 1-acyl-sn-glycerol-3-phosphate acyltransferase (SLC1, P33333); Lipase 4 (TGL4, P36165); Lysophosphatidic acid:oleoyl-CoA acyltransferase 1 (LOA1, Q06508); Lipase 5 (TGL5, Q12043); CDP-diacylglycerol--glycerol-3-phosphate 3-phosphatidyltransferase (PGS1, P25578); Phosphatidate cytidylyltransferase, mitochondrial (TAM41, P53230); Phosphatidylglycerophosphatase GEP4, mitochondrial (GEP4, P38812); Protein UPS1, mitochondrial (UPS1, Q05776); Mitochondrial distribution and morphology protein 34 (MDM34, P53083); Phosphatidate cytidylyltransferase (CDS1, P38221); Mitochondrial distribution and morphology protein 35 (MDM35, O60200); Maintenance of mitochondrial morphology protein 1 (MMM1, P41800); Mitochondrial distribution and morphology protein 10 (MDM10, P18409); Mitochondrial distribution and morphology protein 12 (MDM12, Q92328); Cardiolipin synthase (CMP-forming) (CRD1, Q07560); lipase Cldp1 (CENPK1137D_3078, N1P9W4); transacylase Taz1p (CENPK1137D_1833, N1NWI7)

Metabolites:
(2E)-Hexadecenoyl-CoA; 1-MLCL(0:0/10:0/12:0/14:1(9Z)); 1-palmitoylglycerol 3-phosphate; 2-MLCL(10:0/12:0/14:1(9Z)/0:0); CDP-DG(10:0/12:0); CDP-DG(14:1(9Z)/24:1(11Z)); CL(10:0/12:0/14:1(9Z)/24:1(11Z)); Coenzyme A; Cytidine monophosphate; Cytidine triphosphate; Glycerol 3-phosphate; Glycerone phosphate; Hydrogen Ion; NADP; NADPH; PA(10:0/12:0); PG(16:0/16:0); PGP(16:0/16:0); Palmityl-CoA; Phosphate; Pyrophosphate; Water

References:
PMID 8196651, PMID 7961476, PMID 15210723, PMID 7476212, PMID 8789261, PMID 9169874, PMID 11544256, PMID 8196765, PMID 24374639, PMID 7608137, PMID 1332308, PMID 8972579, PMID 8203164